Steroid biosynthesis in Ligilactobacillus ruminis
Subsystem of Lactobacillus ruminis strain WC1T17 (Tjmoutinho/Lactobacillus), a genome-scale metabolic model of Ligilactobacillus ruminis. It holds 4 reactions and 1 gene.
The model file names no subsystems; reactions are grouped by the subsystem or pathway that their identifiers have in BiGG, VMH, KEGG or MetaCyc, so a group may be only a fragment of its pathway.

- S-Adenosyl-L-methionine + Cycloartenol <=> S-Adenosyl-homocysteine + H+ + 24-Methylenecycloartanol in the cytosol. rxn07312 (EC 2.1.1.41), encoded by 1623_._13_._peg_._870.
- S-Adenosyl-L-methionine + Zymosterol <=> S-Adenosyl-homocysteine + H+ + Fecosterol in the cytosol. S-Adenosyl-L-methionine:zymosterol C-methyltransferase (EC 2.1.1.41), encoded by 1623_._13_._peg_._870.
- Lanosterol => Squalene 2,3-oxide in the cytosol. (S)-2,3-Epoxysqualene mutase (cyclizing, lanosterol-forming) (EC 5.4.99.7), no gene assigned.
- H2O + NADP + Squalene 2,3-oxide => NADPH + O2 + H+ + Supraene in the cytosol. squalene,NADPH:oxygen oxidoreductase (2,3-epoxidizing) (EC 1.14.13.132, 1.14.99.7), no gene assigned.